AedesFastafaa_SEED_model (natJimenez/eukaryo_methods): molybdenum cofactor biosynthesis
Organism: an organism or community that the file does not name
3 reactions.
The model file names no subsystems; reactions are grouped by the subsystem or pathway that their identifiers have in BiGG, VMH, KEGG or MetaCyc, so a group may be only a fragment of its pathway.

- L-Cysteine + -Cys- <=> L-Alanine + 3-disulfanylalanine residue in the cytosol_0. IscS (EC 2.8.1.7), encoded by unknown gene.
- L-Cysteine + -Cys- <=> L-Alanine + 3-disulfanylalanine residue in the stroma_0. IscS (EC 2.8.1.7), encoded by unknown gene.
- L-Cysteine + -Cys- <=> L-Alanine + 3-disulfanylalanine residue in the mitochondria_0. IscS (EC 2.8.1.7), encoded by unknown gene.